Ascorbate and aldarate metabolism - Exiguobacterium sp. Helios
KEGG pathway exh00053
Organism: Exiguobacterium sp. Helios (Prokaryotes > Bacteria > Bacilli > Exiguobacterium)
Genes are placed on KEGG's reference pathway by orthology. The organism may not use every step.
Only part of this genome's gene assignments is listed here.
Class: Metabolism > Carbohydrate metabolism

Reactions:
L-Ribulose 5-phosphate <=> D-Xylulose 5-phosphate (R05850, EC 5.1.3.4). Catalysed by L-ribulose-5-phosphate 4-epimerase: araD (HNY42_08035).
D-Glucuronolactone <=> D-Glucarate. D-Glucuronolactone + NAD+ + 2 H2O <=> D-Glucarate + NADH + H+ (R02957, EC 1.2.1.3). Catalysed by aldehyde dehydrogenase (NAD+): HNY42_04465.
2,5-Dioxopentanoate <=> 2-Oxoglutarate. 2,5-Dioxopentanoate + NADP+ + H2O <=> 2-Oxoglutarate + NADPH + H+ (R00264, EC 1.2.1.3). Catalysed by aldehyde dehydrogenase (NAD+): HNY42_04465.
